One subsystem of 469618.10 (emmamglass/PATHGENN), a genome-scale metabolic model of Fusobacterium varium ATCC 27725: 66 reactions and 83 genes.
The model file names no subsystems; reactions are grouped by the subsystem or pathway that their identifiers have in BiGG, VMH, KEGG or MetaCyc, so a group may be only a fragment of its pathway.
The model names genes by KEGG entries, such as fva:FV113G1_15240. These are probably homologs, not this organism's own genes.

1. GTP:pyruvate 2-O-phosphotransferase, EC 2.7.1.40
   GDP + Phosphoenolpyruvate + H+ <=> GTP + Pyruvate  (cytosol)
   Genes: fva:FV113G1_15240 or fva:FV113G1_02380

2. dATP:pyruvate O2-phosphotransferase, EC 2.7.1.40
   dGDP + Phosphoenolpyruvate + H+ <=> dGTP + Pyruvate  (cytosol)
   Genes: fva:FV113G1_15240 or fva:FV113G1_02380

3. dATP:pyruvate 2-O-phosphotransferase, EC 2.7.1.40
   dADP + Phosphoenolpyruvate + H+ <=> dATP + Pyruvate  (cytosol)
   Genes: fva:FV113G1_15240 or fva:FV113G1_02380

4. 2'-Deoxyguanosine 5'-triphosphate diphosphohydrolase, EC 3.6.1.-, 3.6.1.19
   H2O + dGTP => dGMP + PPi + 2 H+  (cytosol)
   Genes: cst:CLOST_0588 or ful:C4N20_02265 or pbq:C3V37_07720 or ntr:B0W44_04475

5. 2'-Deoxyguanosine 5'-monophosphate phosphohydrolase, EC 3.1.3.5
   H2O + dGMP => Phosphate + Deoxyguanosine  (cytosol)
   Genes: fva:FV113G1_04440

6. dGTP triphosphohydrolase, EC 3.1.5.1
   H2O + dGTP <=> Deoxyguanosine + Triphosphate + H+  (cytosol)
   Genes: coa:DR71_408 or bcep:APZ15_00265

7. Dgmp Phosphotransferase, EC 2.7.4.12, 2.7.4.8
   ATP + H+ + dGMP <=> ADP + dGDP  (cytosol)
   Genes: ful:C4N20_05285

8. 2'-Deoxyguanosine 5'-diphosphate:oxidized-thioredoxin, EC 1.17.4.1
   GDP + trdrd <=> H2O + dGDP + trdox  (cytosol)
   Genes: pro:HMPREF0669_00685 or ful:C4N20_07850 or fva:FV113G1_32480 or fva:FV113G1_09430

9. 2'-Deoxyadenosine 5'-diphosphate:oxidized-thioredoxin, EC 1.17.4.1
   ADP + trdrd <=> H2O + dADP + trdox  (cytosol)
   Genes: pro:HMPREF0669_00685 or ful:C4N20_07850 or fva:FV113G1_32480 or fva:FV113G1_09430

10. Atp:Damp Phosphotransferase, EC 2.7.4.11, 2.7.4.3
   dAMP + ATP + H+ <=> ADP + dADP  (cytosol)
   Genes: fva:FV113G1_34410

11. 2'-Deoxyinosine-5'-triphosphate pyrophosphohydrolase, EC 3.6.1.-, 3.6.1.19
   dITP + H2O => dIMP + PPi + 2 H+  (cytosol)
   Genes: cst:CLOST_0588 or ful:C4N20_02265 or pbq:C3V37_07720 or ntr:B0W44_04475

12. XTP pyrophosphohydrolase, EC 3.6.1.-, 3.6.1.19, 3.6.1.66
   XTP + H2O => PPi + 2 H+ + XMP  (cytosol)
   Genes: cst:CLOST_0588 or ful:C4N20_02265 or pbq:C3V37_07720 or ntr:B0W44_04475

13. IMP dehydrogenase, EC 1.1.1.205
   IMP + H2O + NAD <=> XMP + NADH + H+  (cytosol)
   Genes: aae:aq_2023 or pyn:PNA2_0926 or fva:FV113G1_32610

14. Gmp Synthetase, EC 6.3.4.1, 6.3.5.2
   ATP + NH3 + XMP => GMP + PPi + AMP + 3 H+  (cytosol)
   Genes: chv:CHELV3228_0390 or ful:C4N20_15565

15. 5'-AMP nucleotidase, EC 3.1.3.5
   H2O + GMP <=> Guanosine + Phosphate  (cytosol)
   Genes: fva:FV113G1_04440

16. Guanylate Kinase, EC 2.7.4.8
   ATP + H+ + GMP <=> ADP + GDP  (cytosol)
   Genes: ful:C4N20_05285

17. GMP synthase, EC 6.3.5.2
   H2O + ATP + L-Glutamine + XMP => PPi + AMP + L-Glutamate + 3 H+ + GMP  (cytosol)
   Genes: chv:CHELV3228_0390 or ful:C4N20_15565

18. Xanthosine 5'-Phosphate Phosphohydrolase, EC 3.1.3.5
   H2O + XMP => Xanthosine + Phosphate  (cytosol)
   Genes: fva:FV113G1_04440

19. GTP diphosphohydrolase (diphosphate-forming), EC 3.6.1.19, 3.6.1.8
   H2O + GTP => PPi + 2 H+ + GMP  (cytosol)
   Genes: cst:CLOST_0588 or hyt:HXX25_04770 or ful:C4N20_02265 or pbq:C3V37_07720 or ntr:B0W44_04475

20. Inosine 5'-triphosphate pyrophosphohydrolase, EC 3.6.1.-, 3.6.1.19, 3.6.1.8
   ITP + H2O => PPi + 2 H+ + IMP  (cytosol)
   Genes: cst:CLOST_0588 or hyt:HXX25_04770 or ful:C4N20_02265 or pbq:C3V37_07720 or ntr:B0W44_04475

21. ADENYLOSUCCINATE-SYNTHASE-RXN, EC 6.3.4.4
   GTP + L-Aspartate + IMP => Adenylosuccinate + Phosphate + GDP + 2 H+  (cytosol)
   Genes: fva:FV113G1_28720

22. 6-N-(1,2-dicarboxyethyl)AMP AMP-lyase, EC 4.3.2.2
   Adenylosuccinate <=> AMP + Fumarate  (cytosol)
   Genes: vig:BKP57_08660 or fva:FV113G1_34050

23. 6-N-(1,2-Dicarboxyethyl)Amp Amp-Lyase, EC 4.3.2.2
   SAICAR <=> Fumarate + AICAR  (cytosol)
   Genes: vig:BKP57_08660 or fva:FV113G1_34050

24. 10-Formyltetrahydrofolate:5'-phosphoribosyl-5-amino-4-, EC 2.1.2.3
   10-Formyltetrahydrofolate + AICAR <=> FAICAR + Tetrahydrofolate  (cytosol)
   Genes: fva:FV113G1_17600

25. Phosphoribosylglycinamide Formyltransferase, EC 2.1.2.2
   10-Formyltetrahydrofolate + GAR <=> H+ + Tetrahydrofolate + N-Formyl-GAR  (cytosol)
   Genes: fva:FV113G1_17610

26. Phosphoribosylformylglycinamidine Synthase, EC 6.3.5.3
   H2O + ATP + L-Glutamine + N-Formyl-GAR => 5'-Phosphoribosylformylglycinamidine + ADP + Phosphate + L-Glutamate + H+  (cytosol)
   Genes: ful:C4N20_13405 or hco:LOKO_01542

27. Phosphoribosylformylglycinamidine Cyclo-Ligase, EC 6.3.3.1
   ATP + 5'-Phosphoribosylformylglycinamidine <=> AIR + ADP + Phosphate + H+  (cytosol)
   Genes: ful:C4N20_13425 or bpro:PMF13cell1_05378

28. IMP 1,2-hydrolase (decyclizing), EC 2.1.2.3, 3.5.4.10
   FAICAR => H2O + IMP  (cytosol)
   Genes: fva:FV113G1_17600

29. 5'-AMP nucleotidase, EC 3.1.3.5, 3.1.3.99
   H2O + IMP <=> Inosine + Phosphate  (cytosol)
   Genes: fva:FV113G1_04440

30. Adenylokinase, EC 2.7.4.3
   ATP + AMP + H+ <=> 2 ADP  (cytosol)
   Genes: fva:FV113G1_34410

31. Allantoate deiminase, EC 3.5.3.9
   Allantoate + H2O + 2 H+ <=> Ureidoglycine + CO2 + NH3  (cytosol)
   Genes: ful:C4N20_15285

32. 3.6.4.9-RXN, EC 3.6.1.15, 3.6.1.3, 3.6.1.5
   H2O + ATP => ADP + Phosphate + H+  (cytosol)
   Genes: fva:FV113G1_05260 or hyt:HXX25_04770 or mana:MAMMFC1_02834 or cfm:BJL90_02685 or smn:SMA_1967 or saf:SULAZ_1426 or ccu:Ccur_11220

33. Phosphoribosylaminoimidazole-Succinocarboxamide Synthetase, EC 6.3.2.6
   5'-Phosphoribosyl-4-carboxy-5-aminoimidazole + ATP + L-Aspartate => SAICAR + ADP + Phosphate + 2 H+  (cytosol)
   Genes: fva:FV113G1_11900 or fva:FV113G1_17640

34. ATP Pyrophosphatase, EC 3.6.1.8
   H2O + ATP => PPi + AMP + 2 H+  (cytosol)
   Genes: hyt:HXX25_04770

35. Adenylate Cyclase, Nucleus, EC 4.6.1.1
   ATP => PPi + H+ + cAMP  (cytosol)
   Genes: lep:Lepto7376_4199 or emx:FKV68_21460 or mic:Mic7113_4163 or sok:D0B54_20820 or arp:NIES39_E02730 or ter:Tery_3412 or lfs:HFV01_24045 or bof:FQV39_14950 or dwd:DSCW_13720 or mtun:MTUNDRAET4_3141 or arp:NIES39_A07050

36. Adenosine 3',5'-Phosphate 5'-Nucleotidohydrolase, Nucleus, EC 3.1.4.17, 3.1.4.53
   cAMP + H2O => AMP + H+  (cytosol)
   Genes: niw:Nisw_07075

37. Guanylate Cyclase, Nucleus, EC 4.6.1.1, 4.6.1.2
   GTP => cGMP + PPi + H+  (cytosol)
   Genes: lep:Lepto7376_4199 or emx:FKV68_21460 or mic:Mic7113_4163 or sok:D0B54_20820 or arp:NIES39_E02730 or ter:Tery_3412 or lfs:HFV01_24045 or bof:FQV39_14950 or dwd:DSCW_13720 or mtun:MTUNDRAET4_3141 or arp:NIES39_A07050

38. APS:ATP adenylyltransferase, EC 2.7.7.53
   APS + ATP => AppppA + Sulfate + H+  (cytosol)
   Genes: pyn:PNA2_1521

39. ADP:ATP adenylyltransferase, EC 2.7.7.53
   ATP + ADP => Phosphate + H+ + AppppA  (cytosol)
   Genes: pyn:PNA2_1521

40. Glutamine Ribosylpyrophosphate 5-Phosphate Amidotransferase, EC 2.4.2.14
   PRPP + H2O + L-Glutamine => PPi + L-Glutamate + H+ + 5-Phosphoribosylamine  (cytosol)
   Genes: fva:FV113G1_17630

41. Phosphoribosylglycinamide Synthetase, EC 6.3.4.13
   5-Phosphoribosylamine + ATP + Glycine => ADP + Phosphate + H+ + GAR  (cytosol)
   Genes: ful:C4N20_13440 or aae:aq_742

42. Diphosphate 5-Phospho-Alpha-D-Ribosyltransferase, EC 2.4.2.22, 2.4.2.7, 2.4.2.8
   Guanine + PRPP => PPi + H+ + GMP  (cytosol)
   Genes: ful:C4N20_16310 or fva:FV113G1_12490 or fva:FV113G1_15010 or syf:Synpcc7942_2454

43. 1-(5'-Phosphoribosyl)-5-Amino-4-Imidazolecarboxamide:Pyrophosphate Phosphoribosyltransferase, EC 2.4.2.7
   5-Amino-4-imidazolecarboxyamide + PRPP => AICAR + PPi + H+  (cytosol)
   Genes: ful:C4N20_16310 or syf:Synpcc7942_2454

44. 5-carboxyamino-1-(5-phospho-D-ribosyl)imidazole carboxymutase, EC 5.4.99.18
   5'-Phosphoribosyl-4-carboxy-5-aminoimidazole => 5-phosphoribosyl-5-carboxyaminoimidazole + H+  (cytosol)
   Genes: fva:FV113G1_17650 or thy:A3L12_03135

45. 5'-Nucleotidase, EC 3.1.3.5
   H2O + AMP => Adenosine + Phosphate  (cytosol)
   Genes: fva:FV113G1_04440

46. Purine Nucleoside Phosphorylase, EC 2.4.2.1
   Phosphate + Adenosine <=> Adenine + Ribose 1-phosphate  (cytosol)
   Genes: fva:FV113G1_32880

47. Adenine aminohydrolase, EC 3.5.4.2
   H2O + H+ + Adenine <=> HYXN + NH3  (cytosol)
   Genes: rxy:Rxyl_1744 or fva:FV113G1_09830 or fva:FV113G1_04910

48. Hypoxanthine:Nad+ Oxidoreductase, EC 1.17.1.4
   H2O + NAD + HYXN <=> NADH + H+ + XAN  (cytosol)
   Genes: azl:AZL_c04690 or bcl:ABC3743 or mta:Moth_1999

49. Xanthine Dehydrogenase, EC 1.1.1.204, 1.17.1.4
   XAN + H2O + NAD <=> Urate + NADH + H+  (cytosol)
   Genes: azl:AZL_c04690 or bcl:ABC3743 or mta:Moth_1999

50. Urate,Nadh:Oxygen Oxidoreductase (5-Hydroxyisourate Forming), EC 1.14.13.113
   NADH + O2 + H+ + Urate => 5-Hydroxyisourate + H2O + NAD  (cytosol)
   Genes: kgy:EHF36_08190

51. Xanthosine:Orthophosphate Ribosyltransferase, EC 2.4.2.-, 2.4.2.1
   XAN + Ribose 1-phosphate => Phosphate + Xanthosine  (cytosol)
   Genes: fva:FV113G1_32880

52. Xmp:Pyrophosphate Phosphoribosyltransferase, EC 2.4.2.22, 2.4.2.8
   PRPP + XAN => PPi + H+ + XMP  (cytosol)
   Genes: fva:FV113G1_12490 or fva:FV113G1_15010

53. Inosine:Phosphate Alpha-D-Ribosyltransferase, EC 2.4.2.1, 2.4.2.15
   HYXN + Ribose 1-phosphate => Phosphate + Inosine  (cytosol)
   Genes: fva:FV113G1_32880

54. Deoxyinosine:orthophosphate ribosyltransferase, EC 2.4.2.1, 2.4.2.4
   HYXN + deoxyribose-1-phosphate => Deoxyinosine + Phosphate  (cytosol)
   Genes: fva:FV113G1_32880

55. Hypoxanthine Phosphoribosyltransferase, EC 2.4.2.8
   PRPP + HYXN => PPi + H+ + IMP  (cytosol)
   Genes: fva:FV113G1_12490

56. ADENPRIBOSYLTRAN-RXN, EC 2.4.2.7, 2.4.2.8
   PRPP + Adenine => PPi + AMP + H+  (cytosol)
   Genes: ful:C4N20_16310 or fva:FV113G1_12490 or syf:Synpcc7942_2454

57. Deoxyadenosine:orthophosphate ribosyltransferase, EC 2.4.2.1
   Adenine + deoxyribose-1-phosphate => Phosphate + Deoxyadenosine  (cytosol)
   Genes: fva:FV113G1_32880

58. Purine Nucleoside Phosphorylase, EC 2.4.2.1, 2.4.2.15
   Guanine + Ribose 1-phosphate => Phosphate + Guanosine  (cytosol)
   Genes: fva:FV113G1_32880

59. 2'-Deoxyadenosine 5'-monophosphate phosphohydrolase, EC 3.1.3.5
   H2O + dAMP => Deoxyadenosine + Phosphate  (cytosol)
   Genes: fva:FV113G1_04440

60. Sulfate Adenylyltransferase, EC 2.7.7.4
   PPi + APS => ATP + Sulfate  (cytosol)
   Genes: aoz:HUE56_19560 or rpe:RPE_1761 or min:Minf_1880 or cck:Ccar_10415 or chel:AL346_24295 or pmob:HG718_01310

61. Adenylylsulfate Kinase, EC 2.7.1.25
   ATP + APS <=> 3-phosphoadenylylsulfate + ADP + H+  (cytosol)
   Genes: aoz:HUE56_19560 or rpe:RPE_1761 or min:Minf_1880 or cck:Ccar_10415 or chel:AL346_24295 or pmob:HG718_01310

62. Deoxyguanosine:orthophosphate ribosyltransferase, EC 2.4.2.1, 2.4.2.4
   Guanine + deoxyribose-1-phosphate => Phosphate + Deoxyguanosine  (cytosol)
   Genes: fva:FV113G1_32880

63. Gtp Diphosphokinase, EC 2.7.6.5
   ATP + GTP <=> AMP + 2 H+ + Guanosine 5'-triphosphate,3'-diphosphate  (cytosol)
   Genes: fva:FV113G1_17550 or fva:FV113G1_22770

64. Guanosine-5'-Triphosphate,3'-Diphosphate Pyrophosphatase, EC 3.6.1.11, 3.6.1.40
   Guanosine 5'-triphosphate,3'-diphosphate + H2O => Guanosine 3',5'-bis(diphosphate) + Phosphate + H+  (cytosol)
   Genes: tcm:HL41_06670 or ful:C4N20_10850 or tid:Thein_0147 or tav:G4V39_10830

65. Guanosine-3',5'-bis(diphosphate) 3'-pyrophosphohydrolase, EC 3.1.7.2
   H2O + Guanosine 3',5'-bis(diphosphate) => PPi + GDP  (cytosol)
   Genes: fva:FV113G1_22770

66. Adp-Ribose Pyrophosphatase, EC 3.6.1.-, 3.6.1.13, 3.6.1.21
   ADPribose + H2O => AMP + 2 H+ + ribose-5-phosphate  (cytosol)
   Genes: fva:FV113G1_19450 or fva:FV113G1_02620

Subsystem: Purine metabolism